One subsystem of Model Exported from COBRA Toolbox (hongzhonglu/yeast_GEM_multi_omics_analysis), a genome-scale metabolic model of Saccharomyces cerevisiae S288C: 8 reactions.

reaction | equation | compartment | EC | gene rule | PMID
1-phosphatidyl-1D-myo-inositol 3-phosphate (1-16:0, 2-16:1) transport, vacuolar membrane-Golgi membrane | 1-phosphatidyl-1D-myo-inositol 3-phosphate (1-16:0, 2-16:1) (s_3392) <=> 1-phosphatidyl-1D-myo-inositol 3-phosphate (1-16:0, 2-16:1) (s_3568) | cytoplasm | - | - | -
1-phosphatidyl-1D-myo-inositol 3-phosphate (1-16:1, 2-16:1) transport, vacuolar membrane-Golgi membrane | 1-phosphatidyl-1D-myo-inositol 3-phosphate (1-16:1, 2-16:1) (s_3393) <=> 1-phosphatidyl-1D-myo-inositol 3-phosphate (1-16:1, 2-16:1) (s_3569) | cytoplasm | - | - | -
1-phosphatidyl-1D-myo-inositol 3-phosphate (1-18:0, 2-16:1) transport, vacuolar membrane-Golgi membrane | 1-phosphatidyl-1D-myo-inositol 3-phosphate (1-18:0, 2-16:1) (s_3394) <=> 1-phosphatidyl-1D-myo-inositol 3-phosphate (1-18:0, 2-16:1) (s_3570) | cytoplasm | - | - | -
1-phosphatidyl-1D-myo-inositol 3-phosphate (1-18:1, 2-16:1) transport, vacuolar membrane-Golgi membrane | 1-phosphatidyl-1D-myo-inositol 3-phosphate (1-18:1, 2-16:1) (s_3395) <=> 1-phosphatidyl-1D-myo-inositol 3-phosphate (1-18:1, 2-16:1) (s_3571) | cytoplasm | - | - | -
1-phosphatidyl-1D-myo-inositol 3-phosphate (1-16:0, 2-18:1) transport, vacuolar membrane-Golgi membrane | 1-phosphatidyl-1D-myo-inositol 3-phosphate (1-16:0, 2-18:1) (s_3396) <=> 1-phosphatidyl-1D-myo-inositol 3-phosphate (1-16:0, 2-18:1) (s_3572) | cytoplasm | - | - | -
1-phosphatidyl-1D-myo-inositol 3-phosphate (1-16:1, 2-18:1) transport, vacuolar membrane-Golgi membrane | 1-phosphatidyl-1D-myo-inositol 3-phosphate (1-16:1, 2-18:1) (s_3397) <=> 1-phosphatidyl-1D-myo-inositol 3-phosphate (1-16:1, 2-18:1) (s_3573) | cytoplasm | - | - | -
1-phosphatidyl-1D-myo-inositol 3-phosphate (1-18:0, 2-18:1) transport, vacuolar membrane-Golgi membrane | 1-phosphatidyl-1D-myo-inositol 3-phosphate (1-18:0, 2-18:1) (s_3398) <=> 1-phosphatidyl-1D-myo-inositol 3-phosphate (1-18:0, 2-18:1) (s_3574) | cytoplasm | - | - | -
1-phosphatidyl-1D-myo-inositol 3-phosphate (1-18:1, 2-18:1) transport, vacuolar membrane-Golgi membrane | 1-phosphatidyl-1D-myo-inositol 3-phosphate (1-18:1, 2-18:1) (s_3399) <=> 1-phosphatidyl-1D-myo-inositol 3-phosphate (1-18:1, 2-18:1) (s_3575) | cytoplasm | - | - | -

Subsystem: Transport [vm, gm]